One subsystem of Path2Models BMID000000141683, a genome-scale metabolic model of Flavobacterium indicum (strain DSM 17447 / CIP 109464 / GPTSA100-9): 1 reaction and 1 gene.
The model assigns no subsystems; reactions are grouped by the KEGG pathway of their KEGG reaction, so a group may be only a fragment of its pathway. Arrows are two-way because the pipeline did not curate directions.

reaction | equation | compartment | EC | gene rule | PMID
UDP-glucose:NAD+ 6-oxidoreductase | H2O + UDP-D-glucose(2-) + 2 NAD(+) ⇌ 3 H(+) + 2 NADH(2-) + UDP-alpha-D-glucuronate(3-) | intracellular | 1.1.1.22 | KQS_03275 | -

Subsystem: Ascorbate and aldarate metabolism